Pathway: Nitrogen cycle - Pseudomonas aeruginosa M18
KEGG pathway paf01310
Organism: Pseudomonas aeruginosa M18 (Prokaryotes > Bacteria > other Gammaproteobacteria > Pseudomonas)
Genes are placed on KEGG's reference pathway by orthology. The organism may not use every step.
Class: Pathway map

## Denitrification, nitrate => nitrogen (module M00529, complete in this genome)
1. Nitrate => Nitrite. Nitrite + Acceptor + H2O <=> Nitrate + Reduced acceptor (R00798, EC 1.7.99.-). Catalysed by nitrate reductase / nitrite oxidoreductase, alpha subunit: narG (PAM18_1067); nitrate reductase / nitrite oxidoreductase, beta subunit: narH (PAM18_1068); assimilatory nitrate reductase catalytic subunit: PAM18_3267; nitrate reductase gamma subunit: narI (PAM18_1070); nitrate reductase (cytochrome): napA (PAM18_3859); nitrate reductase (cytochrome), electron transfer subunit: napB (PAM18_3860).
- Alternative to step 1: Nitrate => Nitrite. 2 Ferrocytochrome + Nitrate <=> 2 Ferricytochrome + Nitrite + H2O (R03071, EC 1.9.6.1). Catalysed by nitrate reductase (cytochrome): napA.
2. Nitrite => Nitric oxide. Nitric oxide + H2O + Ferricytochrome c <=> Nitrite + Ferrocytochrome c + H+ (R00783, EC 1.7.2.1). Catalysed by nitrite reductase (NO-forming) / hydroxylamine reductase: nirS (PAM18_0518). Alternatively: Nitric oxide + H2O + Oxidized azurin <=> Nitrite + Reduced azurin + H+ (R00785, EC 1.7.2.1). Catalysed by nitrite reductase (NO-forming) / hydroxylamine reductase: nirS.
3. Nitric oxide => Nitrous oxide. 2 Nitric oxide + 2 Ferrocytochrome c + 2 H+ <=> Nitrous oxide + 2 Ferricytochrome c + H2O (R00294, EC 1.7.2.5). Catalysed by nitric oxide reductase subunit C: norC (PAM18_0522); nitric oxide reductase subunit B: norB (PAM18_0523).
4. Nitrous oxide => Nitrogen. Nitrogen + 2 Ferricytochrome c + H2O <=> Nitrous oxide + 2 Ferrocytochrome c + 2 H+ (R02804, EC 1.7.2.4). Catalysed by nitrous-oxide reductase: nosZ (PAM18_1575).

## Dissimilatory nitrate reduction, nitrate => ammonia (module M00530, partly present)
1. Nitrate => Nitrite. Reaction R00798 (narG, narH, PAM18_3267, narI, napA, napB), as in step 1 of module M00529. Alternatively: Nitrate + Hydroquinone <=> Nitrite + Quinone + H2O (R09497, EC 1.7.5.1). Catalysed by nitrate reductase / nitrite oxidoreductase, alpha subunit: narG; nitrate reductase / nitrite oxidoreductase, beta subunit: narH; nitrate reductase gamma subunit: narI. Alternatively: Reaction R03071 (napA), as in the alternative to step 1 of module M00529.
2. Nitrite => Ammonia. Ammonia + 3 NAD+ + 2 H2O <=> Nitrite + 3 NADH + 3 H+ (R00787, EC 1.7.1.4). Catalysed by nitrite reductase [NAD(P)H] small subunit: nirD (PAM18_3266); nitrite reductase [NAD(P)H] large subunit: nirB (PAM18_3265).

## Modules complete in this genome
- Denitrification, nitrate => nitrogen (M00529)
- Assimilatory nitrate reduction, nitrate => ammonia (M00531)
